Glycolysis / Gluconeogenesis in Streptococcus pneumoniae R6
Subsystem of KBase model GCF_000007045.1, a genome-scale metabolic model of Streptococcus pneumoniae R6. It holds 19 reactions and 21 genes.
The model file names no subsystems; reactions are grouped by the subsystem or pathway that their identifiers have in BiGG, VMH, KEGG or MetaCyc, so a group may be only a fragment of its pathway.

- H2O + Salicin-6P => beta-D-Glucose 6-phosphate + Saligenin in the cytosol. Salicin 6-phosphate glucohydrolase (EC 3.2.1.86), encoded by spr0276 and spr0506. KEGG R05134.
- beta-D-Glucose 6-phosphate <=> D-fructose-6-phosphate in the cytosol. beta-D-Glucose 6-phosphate ketol-isomerase (EC 5.3.1.9), encoded by spr1882. KEGG R03321.
- ATP + beta-D-Glucose <=> ADP + H+ + beta-D-Glucose 6-phosphate in the cytosol. ATP:beta-D-glucose 6-phosphotransferase (EC 2.7.1.1, 2.7.1.2), encoded by spr0584. KEGG R01600.
- D-glucose-6-phosphate <=> beta-D-Glucose 6-phosphate in the cytosol. alpha-D-Glucose 6-phosphate ketol-isomerase (EC 5.1.3.15, 5.3.1.9), encoded by spr1882. KEGG R02739.
- NAD + Phosphate + Glyceraldehyde3-phosphate <=> NADH + H+ + 1,3-Bisphospho-D-glycerate in the cytosol. D-Glyceraldehyde-3-phosphate:NAD+ oxidoreductase(phosphorylating) (EC 1.2.1.12, 1.2.1.59), encoded by spr1825. KEGG R01061.
- ATP + 3-Phosphoglycerate <=> ADP + 1,3-Bisphospho-D-glycerate in the cytosol. ATP:3-phospho-D-glycerate 1-phosphotransferase (EC 2.7.2.3), encoded by spr0441. KEGG R01512.
- NAD + L-Lactate <=> NADH + Pyruvate + H+ in the cytosol. (S)-Lactate:NAD+ oxidoreductase (EC 1.1.1.27), encoded by spr1100. KEGG R00703.
- ATP + Pyruvate <=> ADP + Phosphoenolpyruvate + H+ in the cytosol. ATP:pyruvate 2-O-phosphotransferase (EC 2.7.1.40), encoded by spr0797. KEGG R00200.
- 2-Phospho-D-glycerate <=> H2O + Phosphoenolpyruvate in the cytosol. 2-phospho-D-glycerate hydro-lyase (phosphoenolpyruvate-forming) (EC 4.2.1.11), encoded by spr1036. KEGG R00658.
- Pyruvate + TPP + H+ => CO2 + 2-Hydroxyethyl-ThPP in the cytosol. pyruvate:thiamin diphosphate acetaldehydetransferase (decarboxylating) (EC 1.2.4.1, 2.2.1.6, 4.1.1.1), encoded by spr0402 and spr0401. KEGG R00014.
- Glyceraldehyde3-phosphate <=> Glycerone-phosphate in the cytosol. D-glyceraldehyde-3-phosphate aldose-ketose-isomerase (EC 5.3.1.1), encoded by spr1432. KEGG R01015.
- ADPglucose + glycogen(n-1) <=> ADP + Glycogen in the cytosol. glycogen synthase (ADPGlc) (EC 2.4.1.21), encoded by spr1032.
- Acetyl-CoA + Dihydrolipoamide <=> CoA + S-Acetyldihydrolipoamide in the cytosol. acetyl-CoA:enzyme N6-(dihydrolipoyl)lysine S-acetyltransferase (EC 2.3.1.12), encoded by spr1049. KEGG R02569.
- H2O + Arbutin-6P => Quinol + beta-D-Glucose 6-phosphate in the cytosol. Arbutin 6-phosphate glucohydrolase (EC 3.2.1.86), encoded by spr0276 and spr0506. KEGG R05133.
- 2-Phospho-D-glycerate <=> 3-Phosphoglycerate in the cytosol. 2-Phospho-D-glycerate 2,3-phosphomutase (EC 5.4.2.1, 5.4.2.11, 5.4.2.12), encoded by spr1499. KEGG R01518.
- NAD + Ethanol <=> NADH + H+ + Acetaldehyde in the cytosol. Ethanol:NAD+ oxidoreductase (EC 1.1.1.1, 1.1.1.71), encoded by spr0262 and spr1670 and spr1837. KEGG R00754.
- Glucose-1-phosphate <=> D-glucose-6-phosphate in the cytosol. alpha-D-Glucose 1-phosphate 1,6-phosphomutase (EC 5.4.2.2, 5.4.2.5), encoded by spr1351. KEGG R08639.
- D-Glucose <=> beta-D-Glucose in the cytosol. D-glucose 1-epimerase (EC 5.1.3.3), encoded by spr0065. KEGG R01602.
- H2O + NADP + Glyceraldehyde3-phosphate => NADPH + 2 H+ + 3-Phosphoglycerate in the cytosol. D-glyceraldehyde 3-phosphate:NADP+ oxidoreductase (EC 1.2.1.9), encoded by spr1028. KEGG R01058.